One subsystem of AGORA2 Erysipelotrichaceae nov ERR1022368, a genome-scale metabolic model of Erysipelotrichaceae nov ERR1022368, version 2.01: 15 reactions and 19 genes.

1. acetaldehyde dehydrogenase (acetylating), EC 1.2.1.10
   Acetaldehyde + CoA + NAD+ <=> Acetyl-CoA + H+ + NADH  (cytosol)
   Genes: ERR1022368.contigs.RAST.CDS.1031

2. Acetyl-CoA:carbon-dioxide ligase (ADP-forming), EC 6.4.1.2
   Acetyl-CoA + Carboxybiotin-carboxyl-carrier protein => Holocarboxylase (biotin covalent bound to Lys residue of apoC) + Malonyl-CoA  (cytosol)
   Genes: ERR1022368.contigs.RAST.CDS.2054 and ERR1022368.contigs.RAST.CDS.2055

3. Pyruvate-flavodoxin oxidoreductase (EC 1.2.7.-), EC 1.2.7.1
   Acetyl-CoA + CO2 + Reduced ferredoxin <=> CoA + Oxidized ferredoxin + H+ + Pyruvate  (cytosol)
   Genes: ERR1022368.contigs.RAST.CDS.2346

4. D-Lactate Dehydrogenase, EC 1.1.1.28
   D-lactate + NAD+ <=> H+ + NADH + Pyruvate  (cytosol)
   Genes: ERR1022368.contigs.RAST.CDS.2397

5. pyruvate formate lyase, EC 2.3.1.54
   CoA + Pyruvate => Acetyl-CoA + Formate  (cytosol)
   Genes: (ERR1022368.contigs.RAST.CDS.369 or ERR1022368.contigs.RAST.CDS.1200 or ERR1022368.contigs.RAST.CDS.2002) or (ERR1022368.contigs.RAST.CDS.2001 or ERR1022368.contigs.RAST.CDS.370 or ERR1022368.contigs.RAST.CDS.1201)

6. acetate kinase, EC 2.7.2.1
   Acetate + ATP <=> Acetyl phosphate + ADP  (cytosol)
   Genes: ERR1022368.contigs.RAST.CDS.1430 or ERR1022368.contigs.RAST.CDS.2363

7. alcohol dehydrogenase (glycerol), EC 1.1.1.1
   D-Glyceraldehyde + H+ + NADH <=> Glycerol + NAD+  (cytosol)
   Genes: ERR1022368.contigs.RAST.CDS.1031 or ERR1022368.contigs.RAST.CDS.830 or ERR1022368.contigs.RAST.CDS.577

8. alcohol dehydrogenase (butanol), EC 1.1.1.-
   butanol + NAD+ <=> Butanal + H+ + NADH  (cytosol)
   Genes: ERR1022368.contigs.RAST.CDS.1219 and unknown gene

9. Hydroxyacylglutathione Hydrolase, EC 3.1.2.6
   H2O + (R)-S-lactoylglutathionate(1-) => Reduced glutathione + H+ + D-lactate  (cytosol)
   Genes: ERR1022368.contigs.RAST.CDS.1376

10. D-Lactate dehydrogenase irreversible, EC 1.1.2.4, 1.1.2.5
   2 Ferricytochrome c + D-lactate => 2 Ferrocytochrome C + 2 H+ + Pyruvate  (cytosol)
   Genes: ERR1022368.contigs.RAST.CDS.2397

11. D-lactate dehydrogenase, EC 1.1.2.4
   D-lactate + Ubiquinone-8 => Pyruvate + Ubiquinol-8  (cytosol)
   Genes: ERR1022368.contigs.RAST.CDS.2397

12. L-Lactate dehydrogenase, irreversible
   2 Ferricytochrome c + L-lactate => 2 Ferrocytochrome C + 2 H+ + Pyruvate  (cytosol)
   Genes: ERR1022368.contigs.RAST.CDS.1003

13. L-Lactate dehydrogenase (ubiquinone), EC 1.1.2.3
   L-lactate + Ubiquinone-8 => Pyruvate + Ubiquinol-8  (cytosol)
   Genes: ERR1022368.contigs.RAST.CDS.1003

14. L-Lactate dehydrogenase (menaquinone), EC 1.1.2.3
   L-lactate + Menaquinone 8 => Menaquinol 8 + Pyruvate  (cytosol)
   Genes: ERR1022368.contigs.RAST.CDS.1003

15. Malic Enzyme (NADP), EC 1.1.1.40
   L-malate + NADP+ => CO2 + NADPH + Pyruvate  (cytosol)
   Genes: ERR1022368.contigs.RAST.CDS.891

Genes: ERR1022368.contigs.RAST.CDS.1031, ERR1022368.contigs.RAST.CDS.2054, ERR1022368.contigs.RAST.CDS.2055, ERR1022368.contigs.RAST.CDS.1430, ERR1022368.contigs.RAST.CDS.2363, ERR1022368.contigs.RAST.CDS.830, ERR1022368.contigs.RAST.CDS.577, ERR1022368.contigs.RAST.CDS.1219, ERR1022368.contigs.RAST.CDS.2397, ERR1022368.contigs.RAST.CDS.1376, ERR1022368.contigs.RAST.CDS.1003, ERR1022368.contigs.RAST.CDS.891, ERR1022368.contigs.RAST.CDS.369, ERR1022368.contigs.RAST.CDS.1200, ERR1022368.contigs.RAST.CDS.2002, ERR1022368.contigs.RAST.CDS.2001, ERR1022368.contigs.RAST.CDS.370, ERR1022368.contigs.RAST.CDS.1201, ERR1022368.contigs.RAST.CDS.2346

Subsystem: Pyruvate metabolism